6-hydroxymethyl-dihydropterin diphosphate biosynthesis I in Klebsiella variicola
Subsystem of Klebsiella_variicola_Metacyc (JunGeng/Microbiota-D3), a genome-scale metabolic model of Klebsiella variicola. It holds 4 reactions and 4 genes.

1. dihydroneopterin aldolase;7,8-dihydroneopterin aldolase (H2NEOPTERINALDOL-RXN), EC 4.1.2.25
   7,8-dihydroneopterin => 6-(hydroxymethyl)-7,8-dihydropterin + glycolaldehyde  (system)
   Genes: WP_004150923.1

2. 2-amino-4-hydroxy-6-hydroxymethyldihydropteridine pyrophosphokinase;ATP:2-amino-4-hydroxy-6-hydroxymethyl-7,8-dihydropteridine 6-diphosphotransferase;2-amino-4-hydroxy-6-hydroxymethyldihydropteridine diphosphokinase;6-hydroxymethyl-7,8-dihydropterin pyrophosphokinase (H2PTERIDINEPYROPHOSPHOKIN-RXN), EC 2.7.6.3
   6-(hydroxymethyl)-7,8-dihydropterin + ATP => AMP + (7,8-dihydropterin-6-yl)methyl diphosphate + H+  (system)
   Genes: WP_012542831.1

3. GTP cyclohydrolase;GTP cyclohydrolase I (GTP-CYCLOHYDRO-I-RXN), EC 3.5.4.16
   GTP + H2O => 7,8-dihydroneopterin 3'-triphosphate + formate + H+  (system)
   Genes: WP_008804025.1

4. dihydroneopterin triphosphate pyrophosphohydrolase (H2NEOPTERINP3PYROPHOSPHOHYDRO-RXN), EC 3.6.1.67
   7,8-dihydroneopterin 3'-triphosphate + H2O => 7,8-dihydroneopterin 3'-phosphate + diphosphate + H+  (system)
   Genes: WP_002911477.1

Genes: WP_012542831.1, WP_002911477.1, WP_004150923.1, WP_008804025.1